Glutamate metabolism in Homo sapiens
Subsystem of enterocyte_BiGG (Anna-cell/mimeco), a genome-scale metabolic model of Homo sapiens. It holds 5 reactions and 6 genes.
The model file names no subsystems; reactions are grouped by the subsystem or pathway that their identifiers have in BiGG, VMH, KEGG or MetaCyc, so a group may be only a fragment of its pathway.

reaction | equation | compartment | EC | gene rule | PMID
4-aminobutyrate transaminase, reversible (mitochondrial) | 4-Aminobutanoate + 2-Oxoglutarate ⇌ L-glutamate(1-) + Succinic semialdehyde | mitochondrion | 2.6.1.19 | ABAT or ABAT | -
Succinate-semialdehyde:NAD+ oxidoreductase, mitochondria | Succinic semialdehyde + NAD+ + H2O → NADH + 2 H+ + Succinate | mitochondrion | 1.2.1.16, 1.2.1.24 | - | -
carbamoyl-phosphate synthase (ammonia) (mitochondria | 2 ATP(4-) + Bicarbonate + Ammonium → 2 H+ + 2 ADP + phosphate + Carbamoyl phosphate | mitochondrion | 6.3.4.16, 6.3.5.5 | CPS1 or CPS1 | -
glutamine synthetase | L-glutamate(1-) + ATP(4-) + Ammonium → H+ + ADP + phosphate + L-glutamine | cytosol | 6.3.1.2 | GLUL or LGSN | -
glutaminase (mitochondrial) | H2O + L-glutamine → L-glutamate(1-) + Ammonium | mitochondrion | 1.4.1.13, 1.4.7.1, 3.5.1.2 | GLS or GLS2 or GLS2 | -

Genes: ABAT, CPS1, GLUL, LGSN, GLS, GLS2